Cardiolipin Biosynthesis CL(16:0/16:0/a-17:0/i-19:0) (SMP0223498)

Organism: Homo sapiens
Category: Metabolite Pathway / Metabolic

Reactions among these elements:
1. Dihydroxyacetone phosphate + NADH => Glycerol 3-phosphate + NAD; catalysed by Glycerol-3-phosphate dehydrogenase [NAD(+)], cytoplasmic (GPD1)

Proteins:
Glycerol-3-phosphate dehydrogenase [NAD(+)], cytoplasmic (GPD1, P21695); 1-Acyl-sn-glycerol-3-phosphate acyltransferase epsilon (AGPAT5, Q9NUQ2); Phosphatidate cytidylyltransferase 2 (CDS2, O95674); CDP-diacylglycerol--glycerol-3-phosphate 3-phosphatidyltransferase, mitochondrial (PGS1, Q32NB8); Phosphatidylglycerophosphatase and protein-tyrosine phosphatase 1 (PTPMT1, Q8WUK0); Cardiolipin synthase (CRLS1, Q9UJA2); Glycerol-3-phosphate acyltransferase

Genes in the diagram:
GPAM

Metabolites:
CDP-DG(14:0/14:0); CDP-DG(16:0/14:0); Coenzyme A; Cytidine monophosphate; Cytidine triphosphate; Dihydroxyacetone phosphate; Glycerol 3-phosphate; Hydrogen Ion; LysoPA(16:0/0:0); NAD; NADH; Oleoyl-CoA; PA(16:0/14:0); PG(16:0/16:0); PGP(16:0/14:0); Phosphate; Pyrophosphate; Tetradecanoyl-CoA ; Water

Description:
Cardiolipin (CL) is an important component of the inner mitochondrial membrane where it constitutes about 20% of the total lipid composition. It is essential for the optimal function of numerous enzymes that are involved in mitochondrial energy metabolism (Wikipedia). Cardiolipin biosynthesis occurs mainly in the mitochondria, but there also exists an alternative synthesis route for CDP-diacylglycerol that takes place in the endoplasmic reticulum. This second route may supplement this pathway. All membrane-localized enzymes are coloured dark green in the image. First, dihydroxyacetone phosphate (or glycerone phosphate) from glycolysis is used by the cytosolic enzyme glycerol-3-phosphate dehydrogenase [NAD(+)] to synthesize sn-glycerol 3-phosphate. Second, the mitochondrial outer membrane enzyme glycerol-3-phosphate acyltransferase esterifies an acyl-group to the sn-1 position of sn-glycerol 3-phosphate to form 1-acyl-sn-glycerol 3-phosphate (lysophosphatidic acid or LPA). Third, the enzyme 1-acyl-sn-glycerol-3-phosphate acyltransferase converts LPA into phosphatidic acid (PA or 1,2-diacyl-sn-glycerol 3-phosphate) by esterifying an acyl-group to the sn-2 position of the glycerol backbone. PA is then transferred to the inner mitochondrial membrane to continue cardiolipin synthesis. Fourth, magnesium-dependent phosphatidate cytidylyltransferase catalyzes the conversion of PA into CDP-diacylglycerol. Fifth, CDP-diacylglycerol--glycerol-3-phosphate 3-phosphatidyltransferase synthesizes phosphatidylglycerophosphate (PGP). Sixth, phosphatidylglycerophosphatase and protein-tyrosine phosphatase dephosphorylates PGP to form phosphatidylglycerol (PG). Last, cardiolipin synthase catalyzes the synthesis of cardiolipin by transferring a phosphatidyl group from a second CDP-diacylglycerol to PG. It requires a divalent metal cation cofactor.

References:
PMID 16678169, PMID 21173190, PMID 22409430, PMID 18238778, PMID 16460752, PMID 24549054, PMID 7772607, PMID 14702039, PMID 17974005